One subsystem of Mus musculus (alejandrocs98/masters-thesis), a genome-scale metabolic model of Mus musculus: 242 reactions and 37 genes (part 1 of 2).

1. Hydroxymethylglutaryl CoA synthase, EC 2.3.3.10
   Acetoacetyl Coenzyme A + Acetyl Coenzyme A + Water → Coenzyme A + Proton + Hydroxymethylglutaryl Coenzyme A  (cytoplasm)
   Genes: Hmgcs1

2. Hydroxymethylglutaryl CoA reductase, EC 1.1.1.34
   Coenzyme A + (R)-Mevalonate + 2 Nicotinamide Adenine Dinucleotide Phosphate ⇌ 2 Proton + Hydroxymethylglutaryl Coenzyme A + 2 Nicotinamide Adenine Dinucleotide Phosphate - Reduced  (cytoplasm)
   Genes: Hmgcr

3. Hydroxymethylglutaryl-CoA lyase, EC 4.1.3.4
   Hydroxymethylglutaryl Coenzyme A → Acetoacetate + Acetyl Coenzyme A  (peroxisome)
   Genes: Hmgcl

4. Acetyl-CoA:acetyl-CoA C-acetyltransferase, EC 2.3.1.9
   2 Acetyl Coenzyme A → Acetoacetyl Coenzyme A + Coenzyme A  (peroxisome)
   Genes: Acat3 or Acat2

5. (S)-3-Hydroxy-3-methylglutaryl-CoA acetoacetyl-CoA-lyase (CoA-acetylating) Synthesis and degradation of ketone bodies / Valine, leucine and isoleucine degradation / Butanoate metabolism EC:2.3.3.10
   Coenzyme A + Proton + Hydroxymethylglutaryl Coenzyme A ⇌ Acetoacetyl Coenzyme A + Acetyl Coenzyme A + Water  (peroxisome)
   Genes: Hmgcs1

6. Cholesterol monooxygenase, EC 1.14.15.6
   Cholesterol + Proton + Nicotinamide Adenine Dinucleotide Phosphate - Reduced + Oxygen → 20-Hydroxycholesterol + Water + Nicotinamide Adenine Dinucleotide Phosphate  (mitochondrion)

7. Squalene synthase, EC 2.5.1.21
   2 Farnesyl Diphosphate + Proton + Nicotinamide Adenine Dinucleotide Phosphate - Reduced → Nicotinamide Adenine Dinucleotide Phosphate + 2 Diphosphate + Squalene  (endoplasmic_reticulum)
   Genes: Fdft1

8. Squalene epoxidase  endoplasmic reticular  NADP, EC 1.14.13.132, 1.14.14.17, 1.14.99.7
   Proton + Nicotinamide Adenine Dinucleotide Phosphate - Reduced + Oxygen + Squalene → Squalene 2,3-Epoxide + Water + Nicotinamide Adenine Dinucleotide Phosphate  (endoplasmic_reticulum)
   Genes: Sqle

9. Lanosterol synthase, EC 5.4.99.7
   Squalene 2,3-Epoxide → Lanosterol  (endoplasmic_reticulum)
   Genes: Lss

10. Cytochrome P450 lanosterol 14-alpha-demethylase
   2 Proton + Lanosterol + 3 Nicotinamide Adenine Dinucleotide Phosphate - Reduced + 3 Oxygen → 4,4-Dimethyl-5Alpha-Cholesta-8,14,24-Trien-3Beta-Ol + Formate + 4 Water + 3 Nicotinamide Adenine Dinucleotide Phosphate  (endoplasmic_reticulum)
   Genes: Cyp51

11. C-14 sterol reductase
   4,4-Dimethyl-5Alpha-Cholesta-8,14,24-Trien-3Beta-Ol + Proton + Nicotinamide Adenine Dinucleotide Phosphate - Reduced → 14-Demethyllanosterol + Nicotinamide Adenine Dinucleotide Phosphate  (endoplasmic_reticulum)
   Genes: Tm7sf2

12. C-4 sterol methyl oxidase (4,4-dimethylzymosterol)
   14-Demethyllanosterol + 3 Proton + 3 Nicotinamide Adenine Dinucleotide Phosphate - Reduced + 3 Oxygen → 4Alpha-Methylzymosterol-4-Carboxylate + 4 Water + 3 Nicotinamide Adenine Dinucleotide Phosphate  (endoplasmic_reticulum)
   Genes: Msmo1

13. C-3 sterol dehydrogenase (4-methylzymosterol)
   4Alpha-Methylzymosterol-4-Carboxylate + Nicotinamide Adenine Dinucleotide Phosphate → 3-Keto-4-Methylzymosterol + Carbon Dioxide + Proton + Nicotinamide Adenine Dinucleotide Phosphate - Reduced  (endoplasmic_reticulum)
   Genes: Nsdhl

14. C-4 methyl sterol oxidase
   3-Keto-4-Methylzymosterol + Nicotinamide Adenine Dinucleotide Phosphate + Oxygen → Carbon Dioxide + Proton + Nicotinamide Adenine Dinucleotide Phosphate - Reduced + Zymosterol Intermediate 2  (endoplasmic_reticulum)
   Genes: Nsdhl

15. C-3 sterol keto reductase (zymosterol)
   Proton + Nicotinamide Adenine Dinucleotide Phosphate - Reduced + Zymosterol Intermediate 2 → Nicotinamide Adenine Dinucleotide Phosphate + Zymosterol  (endoplasmic_reticulum)
   Genes: Hsd17b4

16. 24-dehydrocholesterol reductase [Precursor]
   Flavin Adenine Dinucleotide Reduced + Zymosterol → Flavin Adenine Dinucleotide Oxidized + Cholesta-8(9)-En-3Beta-Ol  (endoplasmic_reticulum)
   Genes: Dhcr24

17. 3-beta-hydroxysteroid-delta(8),delta(7)-isomerase, EC 5.3.3.5
   Cholesta-8(9)-En-3Beta-Ol → 5Alpha-Cholest-7-En-3Beta-Ol  (endoplasmic_reticulum)
   Genes: Ebp

18. Lathosterol oxidase, EC 1.14.21.6
   Proton + 5Alpha-Cholest-7-En-3Beta-Ol + Nicotinamide Adenine Dinucleotide Phosphate - Reduced + Oxygen → Cholesta-5,7-Dien-3Beta-Ol + 2 Water + Nicotinamide Adenine Dinucleotide Phosphate  (endoplasmic_reticulum)
   Genes: Sc5d or Cyp7a1

19. 7-dehydrocholesterol reductase, EC 1.3.1.21
   Cholesta-5,7-Dien-3Beta-Ol + Proton + Nicotinamide Adenine Dinucleotide Phosphate - Reduced → Cholesterol + Nicotinamide Adenine Dinucleotide Phosphate  (endoplasmic_reticulum)
   Genes: Dhcr7

20. Acyl Coenzyme A:Cholesterol O-Acyltransferase
   Cholesterol + Lauroyl Coenzyme A → Cholest-5-En-3Beta-Yl Dodecanoate + Coenzyme A  (endoplasmic_reticulum)
   Genes: Soat1 or Soat2

21. Steryl-Ester Acylhydrolase
   Cholest-5-En-3Beta-Yl Dodecanoate + Water → Cholesterol + Dodecanoic Acid + Proton  (endoplasmic_reticulum)
   Genes: Lipa or Cel

22. Acyl Coenzyme A:Cholesterol O-Acyltransferase
   Tridecanoyl Coenzyme A + Cholesterol → Cholesterol-Ester-Tridec + Coenzyme A  (endoplasmic_reticulum)
   Genes: Soat1 or Soat2

23. Steryl-Ester Acylhydrolase
   Cholesterol-Ester-Tridec + Water → Tridecanoic Acid + Cholesterol + Proton  (endoplasmic_reticulum)
   Genes: Lipa or Cel

24. Acyl Coenzyme A:Cholesterol O-Acyltransferase
   Cholesterol + Myristoyl Coenzyme A → Cholest-5-En-3Beta-Yl Tetradecanoate + Coenzyme A  (endoplasmic_reticulum)
   Genes: Soat1 or Soat2

25. Steryl-Ester Acylhydrolase
   Cholest-5-En-3Beta-Yl Tetradecanoate + Water → Cholesterol + Proton + Tetradecanoic Acid  (endoplasmic_reticulum)
   Genes: Lipa or Cel

26. Acyl Coenzyme A:Cholesterol O-Acyltransferase
   9E-Tetradecenoyl Coenzyme A + Cholesterol → Cholest-5-En-3B-Yl (9Z-Tetradecenoate) + Coenzyme A  (endoplasmic_reticulum)
   Genes: Soat1 or Soat2

27. Steryl-Ester Acylhydrolase
   Cholest-5-En-3B-Yl (9Z-Tetradecenoate) + Water → Cholesterol + Proton + 9E-Tetradecenoic Acid (N-C14:1)  (endoplasmic_reticulum)
   Genes: Lipa or Cel

28. Acyl Coenzyme A:Cholesterol O-Acyltransferase
   Cis-Myrist-7-Enoyl Coenzyme A + Cholesterol → Cholesterol-Ester-7-Tetrade + Coenzyme A  (endoplasmic_reticulum)
   Genes: Soat1 or Soat2

29. Steryl-Ester Acylhydrolase
   Cholesterol-Ester-7-Tetrade + Water → 7Z-Tetradecenoic Acid + Cholesterol + Proton  (endoplasmic_reticulum)
   Genes: Lipa or Cel

30. Acyl Coenzyme A:Cholesterol O-Acyltransferase
   5Z-Tetradecenoyl Coenzyme A + Cholesterol → Cholesterol-Ester-5-Tetra + Coenzyme A  (endoplasmic_reticulum)
   Genes: Soat1 or Soat2

31. Steryl-Ester Acylhydrolase
   Cholesterol-Ester-5-Tetra + Water → 5Z-Tetradecenoic Acid + Cholesterol + Proton  (endoplasmic_reticulum)
   Genes: Lipa or Cel

32. Acyl Coenzyme A:Cholesterol O-Acyltransferase
   Cholesterol + Pentadecanoyl Coenzyme A → Cholest-5-En-3B-Yl (Pentadecanoate) + Coenzyme A  (endoplasmic_reticulum)
   Genes: Soat1 or Soat2

33. Steryl-Ester Acylhydrolase
   Cholest-5-En-3B-Yl (Pentadecanoate) + Water → Cholesterol + Proton + Pentadecanoic Acid  (endoplasmic_reticulum)
   Genes: Lipa or Cel

34. Acyl Coenzyme A:Cholesterol O-Acyltransferase
   7Z-Hexadecenoyl Coenzyme A + Cholesterol → Cholesterol-Ester-7-Hexa + Coenzyme A  (endoplasmic_reticulum)
   Genes: Soat1 or Soat2

35. Steryl-Ester Acylhydrolase
   Cholesterol-Ester-7-Hexa + Water → 7Z-Hexadecenoic Acid + Cholesterol + Proton  (endoplasmic_reticulum)
   Genes: Lipa or Cel

36. Acyl Coenzyme A:Cholesterol O-Acyltransferase
   Cholesterol + Heptadecanoyl Coenzyme A → Cholest-5-En-3B-Yl (Heptadecanoate) + Coenzyme A  (endoplasmic_reticulum)
   Genes: Soat1 or Soat2

37. Steryl-Ester Acylhydrolase
   Cholest-5-En-3B-Yl (Heptadecanoate) + Water → Cholesterol + Proton + Margaric Acid  (endoplasmic_reticulum)
   Genes: Lipa or Cel

38. Acyl Coenzyme A:Cholesterol O-Acyltransferase
   10Z-Heptadecenoyl Coenzyme A + Cholesterol → Cholest-5-En-3B-Yl (9Z-Heptadecenoate) + Coenzyme A  (endoplasmic_reticulum)
   Genes: Soat1 or Soat2

39. Steryl-Ester Acylhydrolase
   Cholest-5-En-3B-Yl (9Z-Heptadecenoate) + Water → 10Z-Heptadecenoic Acid + Cholesterol + Proton  (endoplasmic_reticulum)
   Genes: Lipa or Cel

40. Acyl Coenzyme A:Cholesterol O-Acyltransferase
   9Z-Heptadecenoyl Coenzyme A + Cholesterol → Cholesterol-Ester-9-Heptade + Coenzyme A  (endoplasmic_reticulum)
   Genes: Soat1 or Soat2

41. Steryl-Ester Acylhydrolase
   Cholesterol-Ester-9-Heptade + Water → 9Z-Heptadecenoic Acid + Cholesterol + Proton  (endoplasmic_reticulum)
   Genes: Lipa or Cel

42. Acyl Coenzyme A:Cholesterol O-Acyltransferase
   13Z-Octadecenoyl Coenzyme A + Cholesterol → Cholesterol-Ester-13-Octade + Coenzyme A  (endoplasmic_reticulum)
   Genes: Soat1 or Soat2

43. Steryl-Ester Acylhydrolase
   Cholesterol-Ester-13-Octade + Water → 13Z-Octadecenoic Acid + Cholesterol + Proton  (endoplasmic_reticulum)
   Genes: Lipa or Cel

44. Acyl Coenzyme A:Cholesterol O-Acyltransferase
   Cholesterol + 11Z-Octadecenoyl Coenzyme A → Cholesterol-Ester-Cis-Vac + Coenzyme A  (endoplasmic_reticulum)
   Genes: Soat1 or Soat2

45. Steryl-Ester Acylhydrolase
   Cholesterol-Ester-Cis-Vac + Water → Cholesterol + Proton + Vaccenic Acid  (endoplasmic_reticulum)
   Genes: Lipa or Cel

46. Acyl Coenzyme A:Cholesterol O-Acyltransferase
   9E-Octadecenoic Acid + Cholesterol → Cholesterol-Ester-9-Octa + Coenzyme A  (endoplasmic_reticulum)
   Genes: Soat1 or Soat2

47. Steryl-Ester Acylhydrolase
   Cholesterol-Ester-9-Octa + Water → Cholesterol + (9E)-Octadecenoic Acid + Proton  (endoplasmic_reticulum)
   Genes: Lipa or Cel

48. Acyl Coenzyme A:Cholesterol O-Acyltransferase
   Cholesterol + (6Z,9Z)-Octadecadienoyl Coenzyme A → Cholesterol-Ester-6,9-Octa + Coenzyme A  (endoplasmic_reticulum)
   Genes: Soat1 or Soat2

49. Steryl-Ester Acylhydrolase
   Cholesterol-Ester-6,9-Octa + Water → Cholesterol + Proton + Linoelaidic Acid (All Trans C18:2)  (endoplasmic_reticulum)
   Genes: Lipa or Cel

50. Acyl Coenzyme A:Cholesterol O-Acyltransferase
   Nonadecanoyl Coenzyme A + Cholesterol → Cholest-5-En-3Beta-Yl Nonadecanoate + Coenzyme A  (endoplasmic_reticulum)
   Genes: Soat1 or Soat2

51. Steryl-Ester Acylhydrolase
   Cholest-5-En-3Beta-Yl Nonadecanoate + Water → Nonadecanoic Acid + Cholesterol + Proton  (endoplasmic_reticulum)
   Genes: Lipa or Cel

52. Acyl Coenzyme A:Cholesterol O-Acyltransferase
   Arachidoyl Coenzyme A + Cholesterol → Cholest-5-En-3Beta-Yl Eicosanoate + Coenzyme A  (endoplasmic_reticulum)
   Genes: Soat1 or Soat2

53. Steryl-Ester Acylhydrolase
   Cholest-5-En-3Beta-Yl Eicosanoate + Water → Arachidic Acid + Cholesterol + Proton  (endoplasmic_reticulum)
   Genes: Lipa or Cel

54. Acyl Coenzyme A:Cholesterol O-Acyltransferase
   13Z-Eicosenoyl Coenzyme A + Cholesterol → Cholesterol-Ester-13-Eicose + Coenzyme A  (endoplasmic_reticulum)
   Genes: Soat1 or Soat2

55. Steryl-Ester Acylhydrolase
   Cholesterol-Ester-13-Eicose + Water → 13Z-Eicosenoic Acid + Cholesterol + Proton  (endoplasmic_reticulum)
   Genes: Lipa or Cel

56. Acyl Coenzyme A:Cholesterol O-Acyltransferase
   11Z-Eicosenoyl Coenzyme A + Cholesterol → Cholest-5-En-3Beta-Yl (11Z-Eicosenoate) + Coenzyme A  (endoplasmic_reticulum)
   Genes: Soat1 or Soat2

57. Steryl-Ester Acylhydrolase
   Cholest-5-En-3Beta-Yl (11Z-Eicosenoate) + Water → 11-Cis-Eicosenoate + Cholesterol + Proton  (endoplasmic_reticulum)
   Genes: Lipa or Cel

58. Acyl Coenzyme A:Cholesterol O-Acyltransferase
   9Z-Eicosenoyl Coenzyme A + Cholesterol → Cholesterol-Ester-9-Eicose + Coenzyme A  (endoplasmic_reticulum)
   Genes: Soat1 or Soat2

59. Steryl-Ester Acylhydrolase
   Cholesterol-Ester-9-Eicose + Water → 9Z-Eicosenoic Acid + Cholesterol + Proton  (endoplasmic_reticulum)
   Genes: Lipa or Cel

60. Acyl Coenzyme A:Cholesterol O-Acyltransferase
   8Z,11Z-Eicosadienoyl Coenzyme A + Cholesterol → Cholesterol-Ester-8,11-Eico + Coenzyme A  (endoplasmic_reticulum)
   Genes: Soat1 or Soat2

61. Steryl-Ester Acylhydrolase
   Cholesterol-Ester-8,11-Eico + Water → 8Z,11Z-Eicosadienoic Acid + Cholesterol + Proton  (endoplasmic_reticulum)
   Genes: Lipa or Cel

62. Acyl Coenzyme A:Cholesterol O-Acyltransferase
   5Z,8Z,11Z-Eicosatrienoyl Coenzyme A + Cholesterol → Cholesterol-Ester-5,8,11-Eico + Coenzyme A  (endoplasmic_reticulum)
   Genes: Soat1 or Soat2

63. Steryl-Ester Acylhydrolase
   Cholesterol-Ester-5,8,11-Eico + Water → 5Z,8Z,11Z-Eicosatrienoic Acid + Cholesterol  (endoplasmic_reticulum)
   Genes: Lipa or Cel

64. Acyl Coenzyme A:Cholesterol O-Acyltransferase
   Heneicosanoyl Coenzyme A + Cholesterol → Cholesterol-Ester-Heneico + Coenzyme A  (endoplasmic_reticulum)
   Genes: Soat1 or Soat2

65. Steryl-Ester Acylhydrolase
   Cholesterol-Ester-Heneico + Water → Heneicosanoic Acid + Cholesterol + Proton  (endoplasmic_reticulum)
   Genes: Lipa or Cel

66. Acyl Coenzyme A:Cholesterol O-Acyltransferase
   Cholesterol + Docosanoyl Coenzyme A → Cholest-5-En-3Beta-Yl Docosanoate + Coenzyme A  (endoplasmic_reticulum)
   Genes: Soat1 or Soat2

67. Steryl-Ester Acylhydrolase
   Cholest-5-En-3Beta-Yl Docosanoate + Water → Cholesterol + Docosanoic Acid + Proton  (endoplasmic_reticulum)
   Genes: Lipa or Cel

68. Acyl Coenzyme A:Cholesterol O-Acyltransferase
   Docosenoyl Coenzyme A + Cholesterol → Cholest-5-En-3B-Yl (13Z-Docosenoate) + Coenzyme A  (endoplasmic_reticulum)
   Genes: Soat1 or Soat2

69. Steryl-Ester Acylhydrolase
   Cholest-5-En-3B-Yl (13Z-Docosenoate) + Water → Cholesterol + 13-Docosenoate + Proton  (endoplasmic_reticulum)
   Genes: Lipa or Cel

70. Acyl Coenzyme A:Cholesterol O-Acyltransferase
   11Z-Docosenoyl Coenzyme A + Cholesterol → Cholesterol-Ester-11-Docose + Coenzyme A  (endoplasmic_reticulum)
   Genes: Soat1 or Soat2

71. Steryl-Ester Acylhydrolase
   Cholesterol-Ester-11-Docose + Water → 11Z-Docosenoic Acid + Cholesterol + Proton  (endoplasmic_reticulum)
   Genes: Lipa or Cel

72. Acyl Coenzyme A:Cholesterol O-Acyltransferase
   Tricosanoyl Coenzyme A + Cholesterol → Cholesterol-Ester-Trico + Coenzyme A  (endoplasmic_reticulum)
   Genes: Soat1 or Soat2

73. Steryl-Ester Acylhydrolase
   Cholesterol-Ester-Trico + Water → Tricosanoic Acid + Cholesterol + Proton  (endoplasmic_reticulum)
   Genes: Lipa or Cel

74. Acyl Coenzyme A:Cholesterol O-Acyltransferase
   Cholesterol + Tetracosanoyl Coenzyme A → Cholesterol-Ester-Tetraco + Coenzyme A  (endoplasmic_reticulum)
   Genes: Soat1 or Soat2

75. Steryl-Ester Acylhydrolase
   Cholesterol-Ester-Tetraco + Water → Cholesterol + Proton + Lignocerate  (endoplasmic_reticulum)
   Genes: Lipa or Cel

76. Acyl Coenzyme A:Cholesterol O-Acyltransferase
   Cholesterol + Cis-15-Tetracosenoyl Coenzyme A → Cholest-5-En-3Beta-Yl (15Z-Tetracosenoate) + Coenzyme A  (endoplasmic_reticulum)
   Genes: Soat1 or Soat2

77. Steryl-Ester Acylhydrolase
   Cholest-5-En-3Beta-Yl (15Z-Tetracosenoate) + Water → Cholesterol + Proton + Nervonic Acid  (endoplasmic_reticulum)
   Genes: Lipa or Cel

78. Acyl Coenzyme A:Cholesterol O-Acyltransferase
   Cholesterol + Hexacosanoyl Coenzyme A → Cholesterol-Ester-Hexacosa + Coenzyme A  (endoplasmic_reticulum)
   Genes: Soat1 or Soat2

79. Steryl-Ester Acylhydrolase
   Cholesterol-Ester-Hexacosa + Water → Cholesterol + Proton + Cerotic Acid  (endoplasmic_reticulum)
   Genes: Lipa or Cel

80. Acyl Coenzyme A:Cholesterol O-Acyltransferase
   17Z-Hexacosenoyl Coenzyme A + Cholesterol → Cholesterol-Ester-Hexecose + Coenzyme A  (endoplasmic_reticulum)
   Genes: Soat1 or Soat2

81. Steryl-Ester Acylhydrolase
   Cholesterol-Ester-Hexecose + Water → 17Z-Hexacosenoic Acid + Cholesterol + Proton  (endoplasmic_reticulum)
   Genes: Lipa or Cel

82. Acyl Coenzyme A:Cholesterol O-Acyltransferase
   Cholesterol + Stearidonoyl Coenzyme A → Cholesterol-Ester-6,9,12,15-Octa + Coenzyme A  (endoplasmic_reticulum)
   Genes: Soat1 or Soat2

83. Steryl-Ester Acylhydrolase
   Cholesterol-Ester-6,9,12,15-Octa + Water → Cholesterol + Proton + Stearidonic Acid C18:4, N-3  (endoplasmic_reticulum)
   Genes: Lipa or Cel

84. Acyl Coenzyme A:Cholesterol O-Acyltransferase
   Cholesterol + (8Z,11Z,14Z,17Z)-Eicosatetraenoyl Coenzyme A → Cholesterol-Ester-8,11,14,17-Eico + Coenzyme A  (endoplasmic_reticulum)
   Genes: Soat1 or Soat2

85. Steryl-Ester Acylhydrolase
   Cholesterol-Ester-8,11,14,17-Eico + Water → Cholesterol + Omega-3-Arachidonic Acid + Proton  (endoplasmic_reticulum)
   Genes: Lipa or Cel

86. Acyl Coenzyme A:Cholesterol O-Acyltransferase
   Cholesterol + Eicosa-5,8,11,14,17-All-Cis-Pentaenoyl Coenzyme A → Cholest-5-En-3Beta-Yl (5Z,8Z,11Z,14Z,17Z-Eicosapentaenoate) + Coenzyme A  (endoplasmic_reticulum)
   Genes: Soat1 or Soat2

87. Steryl-Ester Acylhydrolase
   Cholest-5-En-3Beta-Yl (5Z,8Z,11Z,14Z,17Z-Eicosapentaenoate) + Water → Cholesterol + Proton + Timnodonic Acid C20:5, N-3  (endoplasmic_reticulum)
   Genes: Lipa or Cel

88. Acyl Coenzyme A:Cholesterol O-Acyltransferase
   Cholesterol + Docosa-7,10,13,16,19-All-Cis-Pentaenoyl Coenzyme A → Cholest-5-En-3Beta-Yl (7Z,10Z,13Z,16Z,19Z-Docosapentaenoate) + Coenzyme A  (endoplasmic_reticulum)
   Genes: Soat1 or Soat2

89. Steryl-Ester Acylhydrolase
   Cholest-5-En-3Beta-Yl (7Z,10Z,13Z,16Z,19Z-Docosapentaenoate) + Water → Cholesterol + Docosapentaenoic Acid + Proton  (endoplasmic_reticulum)
   Genes: Lipa or Cel

90. Acyl Coenzyme A:Cholesterol O-Acyltransferase
   Cholesterol + (9Z,12Z,15Z,18Z,21Z)-Tetracosapentaenoyl Coenzyme A → Cholesterol-Ester-9,12,15,18,21-Tetra + Coenzyme A  (endoplasmic_reticulum)
   Genes: Soat1 or Soat2

91. Steryl-Ester Acylhydrolase
   Cholesterol-Ester-9,12,15,18,21-Tetra + Water → Cholesterol + Proton + 9Z,12Z,15Z,18Z,21Z-Tetracosapentaenoic Acid  (endoplasmic_reticulum)
   Genes: Lipa or Cel

92. Acyl Coenzyme A:Cholesterol O-Acyltransferase
   Cholesterol + Tetracosa-6,9,12,15,18,21-All-Cis-Hexaenoyl Coenzyme A → Cholesterol-Ester-6,9,12,15,18,21-Tetra + Coenzyme A  (endoplasmic_reticulum)
   Genes: Soat1 or Soat2

93. Steryl-Ester Acylhydrolase
   Cholesterol-Ester-6,9,12,15,18,21-Tetra + Water → Cholesterol + Proton + 6Z,9Z,12Z,15Z,18Z,21Z-Tetracosahexaenoic Acid  (endoplasmic_reticulum)
   Genes: Lipa or Cel

94. Acyl Coenzyme A:Cholesterol O-Acyltransferase
   Cervonyl Coenzyme A + Cholesterol → Cholest-5-En-3Beta-Yl (4Z,7Z,10Z,13Z,16Z,19Z-Docosahexaenoate) + Coenzyme A  (endoplasmic_reticulum)
   Genes: Soat1 or Soat2

95. Steryl-Ester Acylhydrolase
   Cholest-5-En-3Beta-Yl (4Z,7Z,10Z,13Z,16Z,19Z-Docosahexaenoate) + Water → Cholesterol + Cervonic Acid, C22:6 N-3 + Proton  (endoplasmic_reticulum)
   Genes: Lipa or Cel

96. Acyl Coenzyme A:Cholesterol O-Acyltransferase
   11Z,14Z,17Z-Eicosatrienoyl Coenzyme A + Cholesterol → Cholesterol-Ester-11,14,17-Eico + Coenzyme A  (endoplasmic_reticulum)
   Genes: Soat1 or Soat2

97. Steryl-Ester Acylhydrolase
   Cholesterol-Ester-11,14,17-Eico + Water → 11Z,14Z,17Z-Eicosatrienoic Acid + Cholesterol + Proton  (endoplasmic_reticulum)
   Genes: Lipa or Cel

98. Acyl Coenzyme A:Cholesterol O-Acyltransferase
   13Z,16Z,19Z-Docosatrienoyl Coenzyme A + Cholesterol → Cholesterol-Ester-13,16,19-Doco + Coenzyme A  (endoplasmic_reticulum)
   Genes: Soat1 or Soat2

99. Steryl-Ester Acylhydrolase
   Cholesterol-Ester-13,16,19-Doco + Water → 13Z,16Z,19Z-Docosatrienoic Acid + Cholesterol + Proton  (endoplasmic_reticulum)
   Genes: Lipa or Cel

100. Acyl Coenzyme A:Cholesterol O-Acyltransferase
   Cholesterol + Dihomo-Gamma-Linolenyl Coenzyme A → Cholest-5-En-3Beta-Yl (8Z,11Z,14Z-Eicosatrienoate) + Coenzyme A  (endoplasmic_reticulum)
   Genes: Soat1 or Soat2

101. Steryl-Ester Acylhydrolase
   Cholest-5-En-3Beta-Yl (8Z,11Z,14Z-Eicosatrienoate) + Water → Cholesterol + Dihomo-Gamma-Linolenate + Proton  (endoplasmic_reticulum)
   Genes: Lipa or Cel

102. Acyl Coenzyme A:Cholesterol O-Acyltransferase
   Adrenoyl Coenzyme A + Cholesterol → Cholest-5-En-3Beta-Yl (7Z,10Z,13Z,16Z-Docosatetraenoate) + Coenzyme A  (endoplasmic_reticulum)
   Genes: Soat1 or Soat2

103. Steryl-Ester Acylhydrolase
   Cholest-5-En-3Beta-Yl (7Z,10Z,13Z,16Z-Docosatetraenoate) + Water → Adrenic Acid + Cholesterol + Proton  (endoplasmic_reticulum)
   Genes: Lipa or Cel

104. Acyl Coenzyme A:Cholesterol O-Acyltransferase
   Cholesterol + (9Z,12Z,15Z,18Z)-Tetracosatetraenoyl Coenzyme A → Cholesterol-Ester-9,12,15,18-Tetraco + Coenzyme A  (endoplasmic_reticulum)
   Genes: Soat1 or Soat2

105. Steryl-Ester Acylhydrolase
   Cholesterol-Ester-9,12,15,18-Tetraco + Water → Cholesterol + Proton + 9Z,12Z,15Z,18Z-Tetracosatetraenoic Acid  (endoplasmic_reticulum)
   Genes: Lipa or Cel

106. Acyl Coenzyme A:Cholesterol O-Acyltransferase
   Cholesterol + Tetracosa-6,9,12,15,18-All-Cis-Pentaenoyl Coenzyme A → Cholesterol-Ester-6,9,12,15,18-Tetraco + Coenzyme A  (endoplasmic_reticulum)
   Genes: Soat1 or Soat2

107. Steryl-Ester Acylhydrolase
   Cholesterol-Ester-6,9,12,15,18-Tetraco + Water → Cholesterol + Proton + 6Z,9Z,12Z,15Z,18Z-Tetracosapentaenoic Acid  (endoplasmic_reticulum)
   Genes: Lipa or Cel

108. Acyl Coenzyme A:Cholesterol O-Acyltransferase
   Cholesterol + (4Z,7Z,10Z,13Z,16Z)-Docosapentaenoyl Coenzyme A → Cholesterol-Ester-4,7,10,13,16-Docosa + Coenzyme A  (endoplasmic_reticulum)
   Genes: Soat1 or Soat2

109. Steryl-Ester Acylhydrolase
   Cholesterol-Ester-4,7,10,13,16-Docosa + Water → Cholesterol + (4Z,7Z,10Z,13Z,16Z)-Docosa-4,7,10,13,16-Pentaenoic Acid + Proton  (endoplasmic_reticulum)
   Genes: Lipa or Cel

110. Acyl Coenzyme A:Cholesterol O-Acyltransferase
   (11Z,14Z)-Icosadienoyl Coenzyme A + Cholesterol → Cholest-5-En-3Beta-Yl (11Z,14Z-Eicosadienoate) + Coenzyme A  (endoplasmic_reticulum)
   Genes: Soat1 or Soat2

111. Steryl-Ester Acylhydrolase
   Cholest-5-En-3Beta-Yl (11Z,14Z-Eicosadienoate) + Water → 11Z,14Z-Eicosadienoic Acid + Cholesterol + Proton  (endoplasmic_reticulum)
   Genes: Lipa or Cel

112. Acyl Coenzyme A:Cholesterol O-Acyltransferase
   13Z,16Z-Docosadienoyl Coenzyme A + Cholesterol → Cholest-5-En-3Beta-Yl (13Z,16Z-Docosadienoate) + Coenzyme A  (endoplasmic_reticulum)
   Genes: Soat1 or Soat2

113. Steryl-Ester Acylhydrolase
   Cholest-5-En-3Beta-Yl (13Z,16Z-Docosadienoate) + Water → 13Z,16Z-Docosadienoic Acid + Cholesterol + Proton  (endoplasmic_reticulum)
   Genes: Lipa or Cel

114. Lanosterol D24-reductase Biosynthesis of steroids EC:1.3.1.72
   5Alpha-Cholest-7-En-3Beta-Ol + Nicotinamide Adenine Dinucleotide Phosphate ⇌ 5Alpha-Cholesta-7,24-Dien-3Beta-Ol + Proton + Nicotinamide Adenine Dinucleotide Phosphate - Reduced  (endoplasmic_reticulum)
   Genes: Dhcr24

115. 24-dehydrocholesterol reductase [Precursor]
   5Alpha-Cholesta-7,24-Dien-3Beta-Ol + Flavin Adenine Dinucleotide Reduced → Flavin Adenine Dinucleotide Oxidized + 5Alpha-Cholest-7-En-3Beta-Ol  (endoplasmic_reticulum)
   Genes: Dhcr24 or Cyp7a1

116. Lathosterol oxidase
   5Alpha-Cholesta-7,24-Dien-3Beta-Ol + Proton + Nicotinamide Adenine Dinucleotide Phosphate - Reduced + Oxygen → Cholesta-5,7,24-Trien-3Beta-Ol + 2 Water + Nicotinamide Adenine Dinucleotide Phosphate  (endoplasmic_reticulum)
   Genes: Sc5d

117. 7-dehydrocholesterol reductase, EC 1.3.1.21
   Cholesta-5,7,24-Trien-3Beta-Ol + Proton + Nicotinamide Adenine Dinucleotide Phosphate - Reduced → Desmosterol + Nicotinamide Adenine Dinucleotide Phosphate  (endoplasmic_reticulum)
   Genes: Dhcr7

118. 24-dehydrocholesterol reductase [Precursor]
   Desmosterol + Flavin Adenine Dinucleotide Reduced → Cholesterol + Flavin Adenine Dinucleotide Oxidized  (endoplasmic_reticulum)
   Genes: Dhcr24

119. 3-beta-hydroxysteroid-delta(8),delta(7)-isomerase, EC 5.3.3.5
   Zymosterol → 5Alpha-Cholesta-7,24-Dien-3Beta-Ol  (endoplasmic_reticulum)
   Genes: Ebp

120. Delta24-sterol reductase Biosynthesis of steroids EC:1.3.1.72
   Proton + Nicotinamide Adenine Dinucleotide Phosphate - Reduced + Zymosterol → Nicotinamide Adenine Dinucleotide Phosphate + Cholesta-8(9)-En-3Beta-Ol  (endoplasmic_reticulum)
   Genes: Dhcr24

121. C-4 methyl sterol oxidase
   3-Keto-4-Methylzymosterol + Nicotinamide Adenine Dinucleotide + Oxygen → Carbon Dioxide + Proton + Nicotinamide Adenine Dinucleotide - Reduced + Zymosterol Intermediate 2  (endoplasmic_reticulum)
   Genes: Msmo1 or Nsdhl

122. C-3 sterol dehydrogenase (4-methylzymosterol), EC 5.3.3.1
   4Alpha-Methylzymosterol-4-Carboxylate + Nicotinamide Adenine Dinucleotide → 3-Keto-4-Methylzymosterol + Carbon Dioxide + Proton + Nicotinamide Adenine Dinucleotide - Reduced  (endoplasmic_reticulum)
   Genes: Nsdhl

123. Presqualene Diphosphate:Farnesyl-Diphosphate Farnesyltransferase
   Presqualene Diphosphate + Proton + Nicotinamide Adenine Dinucleotide Phosphate - Reduced ⇌ Nicotinamide Adenine Dinucleotide Phosphate + Diphosphate + Squalene  (endoplasmic_reticulum)
   Genes: Fdft1

124. Farnesyl-Diphosphate:Farnesyl-Diphosphate Farnesyltransferase
   2 Farnesyl Diphosphate ⇌ Presqualene Diphosphate + Diphosphate  (endoplasmic_reticulum)
   Genes: Fdft1

125. Lecithin-Cholesterol Acyltransferase, Formation of 1-Myristoylglycerophosphocholine
   Cholesterol + Phosphatidylcholine → 1-Myristoylglycerophosphocholine + Cholesterol Ester  (extracellular)
   Genes: Lcat

126. Lecithin-Cholesterol Acyltransferase, Formation of 1-Oleoylglycerophosphocholine (Delta 9)
   Cholesterol + Phosphatidylcholine → 1-Oleoylglycerophosphocholine (Delta 9) + Cholesterol Ester  (extracellular)
   Genes: Lcat

127. Lecithin-Cholesterol Acyltransferase, Formation of 1-Oleoylglycerophosphoethanolamine (Delta 9)
   Cholesterol + Phosphatidylethanolamine → 1-Oleoylglycerophosphoethanolamine (Delta 9) + Cholesterol Ester  (extracellular)
   Genes: Lcat

128. Lecithin-Cholesterol Acyltransferase, Formation of 1-Palmitoleoylglycerophosphocholine (Delta 9)
   Cholesterol + Phosphatidylcholine → 1-Palmitoleoylglycerophosphocholine (Delta 9) + Cholesterol Ester  (extracellular)
   Genes: Lcat

129. Lecithin-Cholesterol Acyltransferase, Formation of 1-Palmitoylglycerophosphocholine
   Cholesterol + Phosphatidylcholine → 1-Palmitoylglycerophosphocholine + Cholesterol Ester  (extracellular)
   Genes: Lcat

130. Lecithin-Cholesterol Acyltransferase, Formation of 1-Palmitoylglycerophosphoethanolamine
   Cholesterol + Phosphatidylethanolamine → 1-Palmitoylglycerophosphoethanolamine + Cholesterol Ester  (extracellular)
   Genes: Lcat

131. Lecithin-Cholesterol Acyltransferase, Formation of 1-Palmitoylglycerophosphoinositol
   Cholesterol + 1-Phosphatidyl-1D-Myo-Inositol → 1-Palmitoylglycerophosphoinositol + Cholesterol Ester  (extracellular)
   Genes: Lcat

132. Lecithin-Cholesterol Acyltransferase, Formation of 1-Stearoylglycerophosphocholine
   Cholesterol + Phosphatidylcholine → 1-Stearoylglycerophosphocholine + Cholesterol Ester  (extracellular)
   Genes: Lcat

133. Lecithin-Cholesterol Acyltransferase, Formation of 1-Stearoylglycerophosphoethanolamine
   Cholesterol + Phosphatidylethanolamine → 1-Stearoylglycerophosphoethanolamine + Cholesterol Ester  (extracellular)
   Genes: Lcat

Subsystem: Cholesterol metabolism